# Metabolic pathways - Janibacter indicus (part 6 of 7)
KEGG pathway jte01100
Organism: Janibacter indicus (Prokaryotes > Bacteria > Actinomycetota > Janibacter)
Derived from the reference map by orthology, which does not show that the pathway is active here.

## Further reactions
* Xanthosine 5'-phosphate <=> Xanthosine. Xanthosine 5'-phosphate + H2O <=> Xanthosine + Orthophosphate (R02719, EC 3.1.3.5). Catalysed by 5'-nucleotidase: ASJ30_01120.
* Xanthosine <=> Xanthine. Xanthosine + Orthophosphate <=> Xanthine + alpha-D-Ribose 1-phosphate (R02297, EC 2.4.2.1). Catalysed by purine-nucleoside phosphorylase: ASJ30_11480.
* dGTP <=> dGMP. dGTP + H2O <=> dGMP + Diphosphate (R01855, EC 3.6.1.-). Catalysed by XTP/dITP diphosphohydrolase: ASJ30_10690.
* dGTP <=> Deoxyguanosine. dGTP + H2O <=> Deoxyguanosine + Triphosphate (R01856, EC 3.1.5.1). Catalysed by dGTPase: ASJ30_09450.
* Deoxyguanosine <=> dGMP. dGMP + H2O <=> Deoxyguanosine + Orthophosphate (R01968, EC 3.1.3.5). Catalysed by 5'-nucleotidase: ASJ30_01120.
* Deoxyguanosine <=> Guanine. Deoxyguanosine + Orthophosphate <=> Guanine + 2-Deoxy-D-ribose 1-phosphate (R01969, EC 2.4.2.1). Catalysed by purine-nucleoside phosphorylase: ASJ30_11480.
* Dihydrofolate <=> Folate. Dihydrofolate + NAD+ <=> Folate + NADH + H+ (R02235, EC 1.5.1.3). Catalysed by dihydrofolate reductase: ASJ30_10150.
* Folate <=> Tetrahydrofolate. Tetrahydrofolate + 2 NAD+ <=> Folate + 2 NADH + 2 H+ (R00937, EC 1.5.1.3). Catalysed by dihydrofolate reductase: ASJ30_10150.
* Tetrahydrofolate <=> 10-Formyltetrahydrofolate. 10-Formyltetrahydrofolate + H2O <=> Formate + Tetrahydrofolate (R00944, EC 3.5.1.10). Catalysed by formyltetrahydrofolate deformylase: purU (ASJ30_05110).
* Folinic acid <=> 5,10-Methenyltetrahydrofolate. ATP + Folinic acid + H+ <=> ADP + Orthophosphate + 5,10-Methenyltetrahydrofolate (R02301, EC 6.3.3.2). Catalysed by 5-formyltetrahydrofolate cyclo-ligase: ASJ30_02100.
* Tetrahydrofolate <=> 10-Formyltetrahydrofolate. L-Methionyl-tRNA + 10-Formyltetrahydrofolate <=> Tetrahydrofolate + N-Formylmethionyl-tRNA (R03940, EC 2.1.2.9). Catalysed by methionyl-tRNA formyltransferase: ASJ30_08655.
* Tetrahydrofolate <=> 5,10-Methenyltetrahydrofolate. 5'-Phosphoribosylglycinamide + 5,10-Methenyltetrahydrofolate + H2O <=> 5'-Phosphoribosyl-N-formylglycinamide + Tetrahydrofolate (R04326, EC 2.1.2.2). Catalysed by phosphoribosylglycinamide formyltransferase 1: ASJ30_11720.
* Folate <=> Tetrahydrofolate. Tetrahydrofolate + 2 NADP+ <=> Folate + 2 NADPH + 2 H+ (R00940, EC 1.5.1.3). Catalysed by dihydrofolate reductase: ASJ30_10150.
* Dihydrofolate <=> Folate. Dihydrofolate + NADP+ <=> Folate + NADPH + H+ (R02236, EC 1.5.1.3). Catalysed by dihydrofolate reductase: ASJ30_10150.
* L-Methionine <=> Methanethiol. O-Acetyl-L-homoserine + Methanethiol <=> L-Methionine + Acetate (R00651, EC 2.5.1.49). Catalysed by O-acetylhomoserine (thiol)-lyase: ASJ30_05720.
* Thiosulfate <=> Sulfite. Thiosulfate + Cyanide ion <=> Sulfite + Thiocyanate (R01931, EC 2.8.1.1). Catalysed by thiosulfate/3-mercaptopyruvate sulfurtransferase: ASJ30_09470.
* Adenylyl sulfate <=> P1,P4-Bis(5'-adenosyl)tetraphosphate. Adenylyl sulfate + ATP <=> Sulfate + P1,P4-Bis(5'-adenosyl)tetraphosphate (R01618, EC 2.7.7.53). Catalysed by ATP adenylyltransferase: ASJ30_07225.
* AMP <=> Adenosine. ATP + Adenosine <=> ADP + AMP (R00185, EC 2.7.1.20). Catalysed by adenosine kinase: ASJ30_06525.
* Adenosine <=> Adenine. Adenosine + Orthophosphate <=> Adenine + alpha-D-Ribose 1-phosphate (R01561, EC 2.4.2.1). Catalysed by purine-nucleoside phosphorylase: ASJ30_11480; purine-nucleoside/S-methyl-5'-thioadenosine phosphorylase / adenosine deaminase: ASJ30_05870.
* AMP <=> Adenine. AMP + Diphosphate <=> Adenine + 5-Phospho-alpha-D-ribose 1-diphosphate (R00190, EC 2.4.2.7). Catalysed by adenine phosphoribosyltransferase: ASJ30_07305.
* P1,P4-Bis(5'-adenosyl)tetraphosphate <=> ADP. ADP + ATP <=> Orthophosphate + P1,P4-Bis(5'-adenosyl)tetraphosphate (R00126, EC 2.7.7.53). Catalysed by ATP adenylyltransferase: ASJ30_07225.
* ATP <=> 3',5'-Cyclic AMP. ATP <=> 3',5'-Cyclic AMP + Diphosphate (R00089, EC 4.6.1.1). Catalysed by adenylate cyclase: ASJ30_11310.
* dATP <=> dADP. dATP + Pyruvate <=> dADP + Phosphoenolpyruvate (R01138, EC 2.7.1.40). Catalysed by pyruvate kinase: ASJ30_08545.
* dADP <=> dAMP. ATP + dAMP <=> ADP + dADP (R01547, EC 2.7.4.3). Catalysed by adenylate kinase: ASJ30_02925.
* dAMP <=> Deoxyadenosine. dAMP + H2O <=> Deoxyadenosine + Orthophosphate (R02088, EC 3.1.3.5). Catalysed by 5'-nucleotidase: ASJ30_01120.
* Deoxyadenosine <=> Deoxyinosine. Deoxyadenosine + H2O <=> Deoxyinosine + Ammonia (R02556, EC 3.5.4.4). Catalysed by adenosine deaminase: ASJ30_02690, ASJ30_11510.
* Deoxyadenosine <=> Adenine. Deoxyadenosine + Orthophosphate <=> Adenine + 2-Deoxy-D-ribose 1-phosphate (R02557, EC 2.4.2.1). Catalysed by purine-nucleoside phosphorylase: ASJ30_11480.
* Methanesulfonic acid <=> Sulfite. Methanesulfonic acid + Reduced FMN + Oxygen <=> FMN + Sulfite + H2O + Formaldehyde (R10206, EC 1.14.14.34, 1.14.14.5). Catalysed by FMN reductase: ASJ30_00555, ASJ30_06685.
* Cob(I)yrinate a,c diamide <=> Adenosyl cobyrinate a,c diamide. Cob(I)yrinate a,c diamide + ATP <=> Adenosyl cobyrinate a,c diamide + Triphosphate (R05220, EC 2.5.1.17). Catalysed by cob(I)alamin adenosyltransferase: ASJ30_04285; cob(I)alamin adenosyltransferase: ASJ30_05310.
* 1-(5'-Phosphoribosyl)-5-amino-4-imidazolecarboxamide <=> 5-Amino-4-imidazolecarboxyamide. 1-(5'-Phosphoribosyl)-5-amino-4-imidazolecarboxamide + Diphosphate <=> 5-Amino-4-imidazolecarboxyamide + 5-Phospho-alpha-D-ribose 1-diphosphate (R04378, EC 2.4.2.7). Catalysed by adenine phosphoribosyltransferase: ASJ30_07305.
* Hypoxanthine <=> Deoxyinosine. Deoxyinosine + Orthophosphate <=> Hypoxanthine + 2-Deoxy-D-ribose 1-phosphate (R02748, EC 2.4.2.1). Catalysed by purine-nucleoside phosphorylase: ASJ30_11480.
* IMP <=> Hypoxanthine. IMP + Diphosphate <=> Hypoxanthine + 5-Phospho-alpha-D-ribose 1-diphosphate (R01132, EC 2.4.2.8). Catalysed by hypoxanthine phosphoribosyltransferase: ASJ30_12840.
* IMP <=> GMP. IMP + Ammonia + NADP+ <=> GMP + NADPH + H+ (R01134, EC 1.7.1.7). Catalysed by GMP reductase: ASJ30_01240.
* Dimethylallyl diphosphate <=> tRNA containing 6-isopentenyladenosine. Dimethylallyl diphosphate + tRNA adenine <=> Diphosphate + tRNA containing 6-isopentenyladenosine (R01122, EC 2.5.1.75). Catalysed by tRNA dimethylallyltransferase: ASJ30_09910.
* 3-Methyl-2-oxobutanoic acid <=> L-Valine. L-Valine + Pyruvate <=> 3-Methyl-2-oxobutanoic acid + L-Alanine (R01215, EC 2.6.1.66). Catalysed by alanine-synthesizing transaminase: ASJ30_13710.
* 3-Methyl-2-oxobutanoic acid <=> L-Valine. L-Valine + H2O + NAD+ <=> 3-Methyl-2-oxobutanoic acid + Ammonia + NADH + H+ (R01434, EC 1.4.1.9). Catalysed by leucine dehydrogenase: ASJ30_03035.
* 3-Methyl-2-oxobutanoic acid <=> [Dihydrolipoyllysine-residue (2-methylpropanoyl)transferase] S-(2-methylpropanoyl)dihydrolipoyllysine. 3-Methyl-2-oxobutanoic acid + Enzyme N6-(lipoyl)lysine <=> [Dihydrolipoyllysine-residue (2-methylpropanoyl)transferase] S-(2-methylpropanoyl)dihydrolipoyllysine + CO2 (R01701, EC 1.2.4.4). Catalysed by 2-oxoisovalerate dehydrogenase E1 component subunit alpha: ASJ30_14045; 2-oxoisovalerate dehydrogenase E1 component subunit beta: ASJ30_14040.
* 2-Oxobutanoate <=> 2-(alpha-Hydroxypropyl)thiamine diphosphate. 2-Oxobutanoate + Thiamin diphosphate <=> 2-(alpha-Hydroxypropyl)thiamine diphosphate + CO2 (R10996, EC 1.2.4.4). Catalysed by 2-oxoisovalerate dehydrogenase E1 component subunit alpha: ASJ30_14045; 2-oxoisovalerate dehydrogenase E1 component subunit beta: ASJ30_14040.
* 2-(alpha-Hydroxypropyl)thiamine diphosphate <=> Enzyme N6-(S-propyldihydrolipoyl)lysine. 2-(alpha-Hydroxypropyl)thiamine diphosphate + Enzyme N6-(lipoyl)lysine <=> Enzyme N6-(S-propyldihydrolipoyl)lysine + Thiamin diphosphate (R10997, EC 1.2.4.4). Catalysed by 2-oxoisovalerate dehydrogenase E1 component subunit alpha: ASJ30_14045; 2-oxoisovalerate dehydrogenase E1 component subunit beta: ASJ30_14040.
* (S)-3-Methyl-2-oxopentanoic acid <=> L-Isoleucine. L-Isoleucine + NAD+ + H2O <=> (S)-3-Methyl-2-oxopentanoic acid + Ammonia + NADH + H+ (R02196, EC 1.4.1.9). Catalysed by leucine dehydrogenase: ASJ30_03035.
* (S)-3-Methyl-2-oxopentanoic acid <=> [Dihydrolipoyllysine-residue (2-methylpropanoyl)transferase] S-(2-methylbutanoyl)dihydrolipoyllysine. (S)-3-Methyl-2-oxopentanoic acid + Enzyme N6-(lipoyl)lysine <=> [Dihydrolipoyllysine-residue (2-methylpropanoyl)transferase] S-(2-methylbutanoyl)dihydrolipoyllysine + CO2 (R04225, EC 1.2.4.4). Catalysed by 2-oxoisovalerate dehydrogenase E1 component subunit alpha: ASJ30_14045; 2-oxoisovalerate dehydrogenase E1 component subunit beta: ASJ30_14040.
* (S)-2-Methylbutanoyl-CoA <=> [Dihydrolipoyllysine-residue (2-methylpropanoyl)transferase] S-(2-methylbutanoyl)dihydrolipoyllysine. (S)-2-Methylbutanoyl-CoA + Enzyme N6-(dihydrolipoyl)lysine <=> CoA + [Dihydrolipoyllysine-residue (2-methylpropanoyl)transferase] S-(2-methylbutanoyl)dihydrolipoyllysine (R03174, EC 2.3.1.168). Catalysed by 2-oxoisovalerate dehydrogenase E2 component (dihydrolipoyl transacylase): ASJ30_14035.
* D-Fructose <=> D-Fructose 6-phosphate. ATP + D-Fructose <=> ADP + D-Fructose 6-phosphate (R00760, EC 2.7.1.4). Catalysed by fructokinase: ASJ30_03065.
* D-Fructose 1-phosphate <=> Glycerone phosphate. D-Fructose 1-phosphate <=> Glycerone phosphate + D-Glyceraldehyde (R02568, EC 4.1.2.13). Catalysed by fructose-bisphosphate aldolase, class II: ASJ30_01030.
* beta-D-Glucose <=> beta-D-Glucose 6-phosphate. ATP + beta-D-Glucose <=> ADP + beta-D-Glucose 6-phosphate (R01600, EC 2.7.1.2). Catalysed by glucokinase: ASJ30_06645, ASJ30_06650.
* beta-D-Glucose <=> beta-D-Glucose 6-phosphate. Polyphosphate + beta-D-Glucose <=> Polyphosphate + beta-D-Glucose 6-phosphate (R02187, EC 2.7.1.63). Catalysed by polyphosphate glucokinase: ASJ30_09120.
* CTP <=> CMP. CTP + H2O <=> CMP + Diphosphate (R00515, EC 3.6.1.-). Catalysed by nucleoside triphosphate pyrophosphatase: ASJ30_11385.
* CMP <=> Cytidine. CMP + H2O <=> Cytidine + Orthophosphate (R00511, EC 3.1.3.5). Catalysed by 5'-nucleotidase: ASJ30_01120.
* Cytidine <=> Uridine. Cytidine + H2O <=> Uridine + Ammonia (R01878, EC 3.5.4.5). Catalysed by cytidine deaminase: ASJ30_11525.
* CMP <=> Cytidine. ATP + Cytidine <=> ADP + CMP (R00513, EC 2.7.1.48). Catalysed by uridine kinase: ASJ30_11490.
* CMP <=> Cytidine. UTP + Cytidine <=> UDP + CMP (R00516). Catalysed by uridine kinase: ASJ30_11490.
* CMP <=> Cytidine. GTP + Cytidine <=> GDP + CMP (R00517, EC 2.7.1.48). Catalysed by uridine kinase: ASJ30_11490.
* CMP <=> Cytidine. dATP + Cytidine <=> dADP + CMP (R01548). Catalysed by uridine kinase: ASJ30_11490.
* CMP <=> Cytidine. dGTP + Cytidine <=> dGDP + CMP (R02091). Catalysed by uridine kinase: ASJ30_11490.
* CMP <=> Cytidine. dCTP + Cytidine <=> dCDP + CMP (R02371). Catalysed by uridine kinase: ASJ30_11490.
* CMP <=> Cytidine. dUTP + Cytidine <=> dUDP + CMP (R02372). Catalysed by uridine kinase: ASJ30_11490.
* CDP <=> CMP. ATP + CMP <=> ADP + CDP (R00512, EC 2.7.4.25). Catalysed by CMP/dCMP kinase: ASJ30_07370.
* dCTP <=> dUTP. dCTP + H2O <=> dUTP + Ammonia (R02325, EC 3.5.4.13). Catalysed by dCTP deaminase: ASJ30_13940.
* dUDP <=> dUMP. ATP + dUMP <=> ADP + dUDP (R02098, EC 2.7.4.9). Catalysed by dTMP kinase: ASJ30_12910.
* dUMP <=> dCMP. dCMP + H2O <=> dUMP + Ammonia (R01663, EC 3.5.4.12). Catalysed by dCMP deaminase: ASJ30_03285.
* L-Serine <=> Dehydroalanine. L-Serine <=> Dehydroalanine + H2O (R00590, EC 4.3.1.17). Catalysed by L-serine dehydratase: ASJ30_05695.
* L-Serine <=> L-Cysteine. L-Serine + Hydrogen sulfide <=> L-Cysteine + H2O (R00891, EC 4.2.1.22). Catalysed by cystathionine beta-synthase: ASJ30_12185.
* L-Serine <=> 5,10-Methylenetetrahydromethanopterin. L-Serine + 5,6,7,8-Tetrahydromethanopterin <=> 5,10-Methylenetetrahydromethanopterin + Glycine + H2O (R09099, EC 2.1.2.1). Catalysed by glycine hydroxymethyltransferase: ASJ30_04210.
* Chitobiose <=> N-Acetyl-D-glucosamine. Chitobiose + H2O <=> 2 N-Acetyl-D-glucosamine (R00022, EC 3.2.1.52). Catalysed by beta-N-acetylhexosaminidase: ASJ30_06325, ASJ30_12025.
* Uroporphyrinogen I <=> Coproporphyrinogen I. Uroporphyrinogen I <=> Coproporphyrinogen I + 4 CO2 (R04972, EC 4.1.1.37). Catalysed by uroporphyrinogen decarboxylase: ASJ30_06960.
* Protoporphyrin <=> Magnesium protoporphyrin. ATP + Protoporphyrin + Magnesium cation + H2O <=> ADP + Orthophosphate + Magnesium protoporphyrin + 2 H+ (R03877, EC 6.6.1.1). Catalysed by magnesium chelatase subunit D: ASJ30_05315; magnesium chelatase subunit I: ASJ30_07400.
* Heme <=> Heme O. Heme + H2O + trans,trans-Farnesyl diphosphate <=> Heme O + Diphosphate (R07411, EC 2.5.1.141). Catalysed by heme o synthase: ASJ30_08255.
* Heme O <=> Heme A. Heme O + H2O + 2 Acceptor <=> Heme A + 2 Reduced acceptor (R07412, EC 1.17.99.9). Catalysed by heme a synthase: ASJ30_08250.
* Heme <=> Biliverdin. Heme + 6 Reduced ferredoxin + 3 Oxygen + 6 H+ <=> Biliverdin + Fe2+ + CO + 6 Oxidized ferredoxin + 3 H2O (R11579, EC 1.14.15.20). Catalysed by heme oxygenase (biliverdin-producing, ferredoxin): ASJ30_10795.
* Hydroxyproline <=> L-1-Pyrroline-3-hydroxy-5-carboxylate. Hydroxyproline + NAD+ <=> L-1-Pyrroline-3-hydroxy-5-carboxylate + NADH + H+ (R03291, EC 1.5.1.2). Catalysed by pyrroline-5-carboxylate reductase: ASJ30_12510.
* Hydroxyproline <=> L-1-Pyrroline-3-hydroxy-5-carboxylate. Hydroxyproline + NADP+ <=> L-1-Pyrroline-3-hydroxy-5-carboxylate + NADPH + H+ (R03293, EC 1.5.1.2). Catalysed by pyrroline-5-carboxylate reductase: ASJ30_12510.
* alpha-D-Ribose 1-phosphate <=> D-Ribose 5-phosphate (R01057, EC 5.4.2.2). Catalysed by phosphoglucomutase: ASJ30_14250.
* UMP <=> UTP. UTP + H2O <=> UMP + Diphosphate (R00662, EC 3.6.1.-). Catalysed by nucleoside triphosphate pyrophosphatase: ASJ30_11385.
* UMP <=> Uridine. UMP + H2O <=> Uridine + Orthophosphate (R00963, EC 3.1.3.5). Catalysed by 5'-nucleotidase: ASJ30_01120.
* UMP <=> Uracil. UMP + Diphosphate <=> Uracil + 5-Phospho-alpha-D-ribose 1-diphosphate (R00966, EC 2.4.2.9). Catalysed by uracil phosphoribosyltransferase: ASJ30_13360; pyrimidine operon attenuation protein / uracil phosphoribosyltransferase: ASJ30_08725.
* UMP <=> Uridine. UTP + Uridine <=> UDP + UMP (R00967). Catalysed by uridine kinase: ASJ30_11490.
* UMP <=> Uridine. GTP + Uridine <=> GDP + UMP (R00968, EC 2.7.1.48). Catalysed by uridine kinase: ASJ30_11490.
* UMP <=> Uridine. ITP + Uridine <=> IDP + UMP (R00970). Catalysed by uridine kinase: ASJ30_11490.
* UMP <=> Uridine. dGTP + Uridine <=> dGDP + UMP (R01880). Catalysed by uridine kinase: ASJ30_11490.
* UMP <=> Uridine. dTTP + Uridine <=> dTDP + UMP (R02097). Catalysed by uridine kinase: ASJ30_11490.
* UMP <=> Uridine. dCTP + Uridine <=> dCDP + UMP (R02327). Catalysed by uridine kinase: ASJ30_11490.
* UMP <=> Uridine. dUTP + Uridine <=> dUDP + UMP (R02332). Catalysed by uridine kinase: ASJ30_11490.
* Thiamin diphosphate <=> Thiamin monophosphate. Thiamin diphosphate + H2O <=> Thiamin monophosphate + Orthophosphate (R00615, EC 3.6.1.-). Catalysed by ribosome biogenesis GTPase / thiamine phosphate phosphatase: ASJ30_03870.
* Thiamin diphosphate <=> Thiamin triphosphate. Thiamin diphosphate + ADP <=> Thiamin triphosphate + AMP (R11319, EC 2.7.4.3). Catalysed by adenylate kinase: ASJ30_02925.
* Inositol 1-phosphate <=> myo-Inositol. Inositol 1-phosphate + H2O <=> myo-Inositol + Orthophosphate (R01185, EC 3.1.3.25). Catalysed by myo-inositol-1(or 4)-monophosphatase: ASJ30_06820, ASJ30_10475.
* myo-Inositol <=> 2,4,6/3,5-Pentahydroxycyclohexanone. myo-Inositol + NAD+ <=> 2,4,6/3,5-Pentahydroxycyclohexanone + NADH + H+ (R01183, EC 1.1.1.18). Catalysed by myo-inositol 2-dehydrogenase / D-chiro-inositol 1-dehydrogenase: ASJ30_16015, ASJ30_16045, ASJ30_16090.
* 3D-3,5/4-Trihydroxycyclohexane-1,2-dione <=> 5-Deoxy-D-glucuronate. 3D-3,5/4-Trihydroxycyclohexane-1,2-dione + H2O <=> 5-Deoxy-D-glucuronate (R08603, EC 3.7.1.22). Catalysed by 3D-(3,5/4)-trihydroxycyclohexane-1,2-dione acylhydrolase (decyclizing): ASJ30_16065.
* 5-Deoxy-D-glucuronate <=> 2-Deoxy-5-keto-D-gluconic acid (R08503, EC 5.3.1.30). Catalysed by 5-deoxy-glucuronate isomerase: ASJ30_16070.
* 1-Phosphatidyl-D-myo-inositol <=> Phosphatidyl-myo-inositol monomannoside. GDP-D-mannose + 1-Phosphatidyl-D-myo-inositol <=> GDP + Phosphatidyl-myo-inositol monomannoside (R12038, EC 2.4.1.345). Catalysed by phosphatidyl-myo-inositol alpha-mannosyltransferase: ASJ30_07240.
* Triacylated phosphatidyl-myo-inositol monomannoside <=> Triacylated phosphatidyl-myo-inositol dimannoside. GDP-D-mannose + Triacylated phosphatidyl-myo-inositol monomannoside <=> GDP + Triacylated phosphatidyl-myo-inositol dimannoside (R12041, EC 2.4.1.346). Catalysed by phosphatidyl-myo-inositol dimannoside synthase: ASJ30_08475.
* Phosphatidyl-myo-inositol monomannoside <=> Phosphatidyl-myo-inositol dimannoside. GDP-D-mannose + Phosphatidyl-myo-inositol monomannoside <=> GDP + Phosphatidyl-myo-inositol dimannoside (R12040, EC 2.4.1.346). Catalysed by phosphatidyl-myo-inositol dimannoside synthase: ASJ30_08475.
* Menaquinone <=> Menaquinol. Menaquinone + H+ + NADH <=> Menaquinol + NAD+ (R02964, EC 1.6.5.2). Catalysed by NAD(P)H dehydrogenase (quinone): ASJ30_00605.
* 2-Polyprenyl-6-methoxy-1,4-benzoquinone <=> 2-Polyprenyl-3-methyl-6-methoxy-1,4-benzoquinone. 2-Polyprenyl-6-methoxy-1,4-benzoquinone + S-Adenosyl-L-methionine <=> 2-Polyprenyl-3-methyl-6-methoxy-1,4-benzoquinone + S-Adenosyl-L-homocysteine (R08774). Catalysed by demethylmenaquinone methyltransferase / 2-methoxy-6-polyprenyl-1,4-benzoquinol methylase: ASJ30_02295.
* Links Ubiquinol and Ubiquinone. 2 Ubiquinol + Oxygen + 4 H+ <=> 2 Ubiquinone + 2 H2O + 4 H+ (R11325, EC 7.1.1.7). Catalysed by cytochrome bd ubiquinol oxidase subunit I: ASJ30_14105; cytochrome bd ubiquinol oxidase subunit II: ASJ30_14110.
* meso-2,6-Diaminoheptanedioate <=> UDP-N-acetylmuramoyl-L-alanyl-gamma-D-glutamyl-meso-2,6-diaminopimelate. ATP + UDP-N-acetylmuramoyl-L-alanyl-D-glutamate + meso-2,6-Diaminoheptanedioate <=> ADP + Orthophosphate + UDP-N-acetylmuramoyl-L-alanyl-gamma-D-glutamyl-meso-2,6-diaminopimelate (R02788, EC 6.3.2.13). Catalysed by UDP-N-acetylmuramoyl-L-alanyl-D-glutamate--2,6-diaminopimelate ligase: ASJ30_05825.
* UDP-N-acetylmuramoyl-L-alanyl-gamma-D-glutamyl-meso-2,6-diaminopimelate <=> UDP-N-acetylmuramoyl-L-alanyl-D-glutamyl-6-carboxy-L-lysyl-D-alanyl-D-alanine. ATP + UDP-N-acetylmuramoyl-L-alanyl-gamma-D-glutamyl-meso-2,6-diaminopimelate + D-Alanyl-D-alanine <=> ADP + Orthophosphate + UDP-N-acetylmuramoyl-L-alanyl-D-glutamyl-6-carboxy-L-lysyl-D-alanyl-D-alanine (R04617, EC 6.3.2.10). Catalysed by UDP-N-acetylmuramoyl-tripeptide--D-alanyl-D-alanine ligase: ASJ30_05830.
* UDP-N-acetylmuramoyl-L-alanyl-D-glutamyl-6-carboxy-L-lysyl-D-alanyl-D-alanine <=> Undecaprenyl-diphospho-N-acetylmuramoyl-L-alanyl-D-glutamyl-meso-2,6-diaminopimeloyl-D-alanyl-D-alanine. UDP-N-acetylmuramoyl-L-alanyl-D-glutamyl-6-carboxy-L-lysyl-D-alanyl-D-alanine + di-trans,poly-cis-Undecaprenyl phosphate <=> UMP + Undecaprenyl-diphospho-N-acetylmuramoyl-L-alanyl-D-glutamyl-meso-2,6-diaminopimeloyl-D-alanyl-D-alanine (R05630, EC 2.7.8.13). Catalysed by phospho-N-acetylmuramoyl-pentapeptide-transferase: ASJ30_05835.
* Undecaprenyl-diphospho-N-acetylmuramoyl-L-alanyl-D-glutamyl-meso-2,6-diaminopimeloyl-D-alanyl-D-alanine <=> Undecaprenyl-diphospho-N-acetylmuramoyl-(N-acetylglucosamine)-L-alanyl-D-glutamyl-meso-2,6-diaminopimeloyl-D-alanyl-D-alanine. Undecaprenyl-diphospho-N-acetylmuramoyl-L-alanyl-D-glutamyl-meso-2,6-diaminopimeloyl-D-alanyl-D-alanine + UDP-N-acetyl-alpha-D-glucosamine <=> Undecaprenyl-diphospho-N-acetylmuramoyl-(N-acetylglucosamine)-L-alanyl-D-glutamyl-meso-2,6-diaminopimeloyl-D-alanyl-D-alanine + UDP (R05032, EC 2.4.1.227). Catalysed by UDP-N-acetylglucosamine--N-acetylmuramyl-(pentapeptide) pyrophosphoryl-undecaprenol N-acetylglucosamine transferase: ASJ30_05850.
* Sucrose <=> D-Glucose + D-Fructose. Sucrose + H2O <=> D-Fructose + D-Glucose (R00801, EC 3.2.1.20). Catalysed by alpha-glucosidase: ASJ30_10460.
* UDP-glucose <=> alpha,alpha'-Trehalose 6-phosphate. UDP-glucose + alpha-D-Glucose 6-phosphate <=> UDP + alpha,alpha'-Trehalose 6-phosphate (R02737, EC 2.4.1.15). Catalysed by trehalose 6-phosphate synthase: ASJ30_01660.
* alpha,alpha'-Trehalose 6-phosphate <=> alpha,alpha-Trehalose. alpha,alpha'-Trehalose 6-phosphate + H2O <=> alpha,alpha-Trehalose + Orthophosphate (R02778, EC 3.1.3.12). Catalysed by trehalose 6-phosphate phosphatase: ASJ30_01655.
* O-Succinyl-L-homoserine <=> 2-Oxobutanoate. O-Succinyl-L-homoserine + H2O <=> 2-Oxobutanoate + Succinate + Ammonia (R00999, EC 2.5.1.48). Catalysed by cystathionine gamma-synthase: ASJ30_04805, ASJ30_12180.
* O-Succinyl-L-homoserine <=> L-Homocysteine. O-Succinyl-L-homoserine + Hydrogen sulfide <=> L-Homocysteine + Succinate (R01288, EC 2.5.1.48, 2.5.1.-). Catalysed by cystathionine gamma-synthase: ASJ30_04805, ASJ30_12180; O-succinylhomoserine sulfhydrylase: ASJ30_09225.
* (Indol-3-yl)acetamide <=> Indole-3-acetate. (Indol-3-yl)acetamide + H2O <=> Indole-3-acetate + Ammonia (R03096, EC 3.5.1.4). Catalysed by amidase: ASJ30_10995, ASJ30_13935.
* L-Formylkynurenine <=> Formylanthranilate. L-Formylkynurenine + H2O <=> Formylanthranilate + L-Alanine (R03936, EC 3.7.1.3). Catalysed by kynureninase: ASJ30_05980.
* Anthranilate <=> L-Kynurenine. L-Kynurenine + H2O <=> Anthranilate + L-Alanine (R00987, EC 3.7.1.3). Catalysed by kynureninase: ASJ30_05980.
* 3-Hydroxyanthranilate <=> Cinnavalininate. 2 3-Hydroxyanthranilate + 4 Oxygen <=> Cinnavalininate + 2 Superoxide + 2 Hydrogen peroxide + 2 H+ (R02670, EC 1.11.1.6). Catalysed by catalase: ASJ30_04670, ASJ30_09025.
* Nicotinate D-ribonucleotide <=> Nicotinate. Nicotinate D-ribonucleotide + Diphosphate + ADP + Orthophosphate <=> Nicotinate + 5-Phospho-alpha-D-ribose 1-diphosphate + ATP + H2O + H+ (R01724, EC 6.3.4.21). Catalysed by nicotinate phosphoribosyltransferase: ASJ30_10735.
* Nicotinate <=> Nicotinamide. Nicotinamide + H2O <=> Nicotinate + Ammonia (R01268, EC 3.5.1.19). Catalysed by nicotinamidase/pyrazinamidase: ASJ30_10775.
* Nicotinate D-ribonucleotide <=> Deamino-NAD+. Deamino-NAD+ + H2O <=> AMP + Nicotinate D-ribonucleotide (R03004, EC 3.6.1.22). Catalysed by NAD+ diphosphatase: ASJ30_03655.
* Nicotinate D-ribonucleotide <=> Nicotinate D-ribonucleoside. Nicotinate D-ribonucleotide + H2O <=> Nicotinate D-ribonucleoside + Orthophosphate (R03346, EC 3.1.3.5). Catalysed by 5'-nucleotidase: ASJ30_01120.
* Nicotinate D-ribonucleoside <=> Nicotinate. Nicotinate D-ribonucleoside + Orthophosphate <=> Nicotinate + alpha-D-Ribose 1-phosphate + H+ (R02295, EC 2.4.2.1). Catalysed by purine-nucleoside phosphorylase: ASJ30_11480.
* NAD+ <=> NADP+. ATP + NAD+ <=> ADP + NADP+ (R00104, EC 2.7.1.23). Catalysed by NAD+ kinase: ASJ30_08915.
* NAD+ <=> Nicotinamide. NAD+ + Histone N6-acetyl-L-lysine + H2O <=> Nicotinamide + Histone-L-lysine + O-Acetyl-ADP-ribose + H+ (R10633, EC 2.3.1.286). Catalysed by NAD-dependent protein deacetylase/lipoamidase: ASJ30_05240.
* NAD+ <=> Nicotinamide. NAD+ + Protein N6-acetyl-L-lysine + H2O <=> Nicotinamide + Protein lysine + O-Acetyl-ADP-ribose + H+ (R10634, EC 2.3.1.286). Catalysed by NAD-dependent protein deacetylase/lipoamidase: ASJ30_05240.
* NAD+ <=> NADP+. NADPH + NAD+ + H+ <=> NADP+ + NADH + H+ (R13176, EC 7.1.1.1). Catalysed by proton-translocating NAD(P)+ transhydrogenase subunit alpha: ASJ30_13385; proton-translocating NAD(P)+ transhydrogenase subunit beta: pntB (ASJ30_13380).
* dGDP <=> dGTP. dGTP + Pyruvate <=> dGDP + Phosphoenolpyruvate (R01858, EC 2.7.1.40). Catalysed by pyruvate kinase: ASJ30_08545.
* dGDP <=> dGMP. ATP + dGMP <=> ADP + dGDP (R02090, EC 2.7.4.8). Catalysed by guanylate kinase: ASJ30_08680.
* dCDP <=> dCMP. ATP + dCMP <=> ADP + dCDP (R01665, EC 2.7.4.25). Catalysed by CMP/dCMP kinase: ASJ30_07370.
* 4-Methyl-2-oxopentanoate <=> L-Leucine. L-Leucine + H2O + NAD+ <=> 4-Methyl-2-oxopentanoate + Ammonia + NADH + H+ (R01088, EC 1.4.1.9). Catalysed by leucine dehydrogenase: ASJ30_03035.
* Links Enzyme N6-(lipoyl)lysine + 4-Methyl-2-oxopentanoate and [Dihydrolipoyllysine-residue (2-methylpropanoyl)transferase] S-(3-methylbutanoyl)dihydrolipoyllysine. 4-Methyl-2-oxopentanoate + Enzyme N6-(lipoyl)lysine <=> [Dihydrolipoyllysine-residue (2-methylpropanoyl)transferase] S-(3-methylbutanoyl)dihydrolipoyllysine + CO2 (R01702, EC 1.2.4.4). Catalysed by 2-oxoisovalerate dehydrogenase E1 component subunit alpha: ASJ30_14045; 2-oxoisovalerate dehydrogenase E1 component subunit beta: ASJ30_14040.
* L-Alanine <=> D-Alanine (R00401, EC 5.1.1.1). Catalysed by alanine racemase: ASJ30_12060.
* 2,3-Dihydroxytoluene <=> 2-Hydroxy-6-keto-2,4-heptadienoate. 2,3-Dihydroxytoluene + Oxygen <=> 2-Hydroxy-6-keto-2,4-heptadienoate (R04089, EC 1.13.11.2). Catalysed by catechol 2,3-dioxygenase: ASJ30_00040, ASJ30_03820, ASJ30_03825.
* Formate <=> CO2. Formate + NAD+ <=> H+ + CO2 + NADH (R00519, EC 1.17.1.9). Catalysed by formate dehydrogenase major subunit: ASJ30_15105, ASJ30_15110; formate dehydrogenase iron-sulfur subunit: ASJ30_15115.
* 4-Guanidinobutanamide <=> 4-Guanidinobutanoate. 4-Guanidinobutanamide + H2O <=> 4-Guanidinobutanoate + Ammonia (R03180, EC 3.5.1.4). Catalysed by amidase: ASJ30_10995, ASJ30_13935.
* Indole <=> L-Tryptophan. L-Serine + Indole <=> L-Tryptophan + H2O (R00674, EC 4.2.1.20). Catalysed by tryptophan synthase alpha chain: ASJ30_08575; tryptophan synthase beta chain: ASJ30_08580.
* Pyridoxal phosphate <=> Pyridoxamine phosphate. Pyridoxamine phosphate + H2O + Oxygen <=> Pyridoxal phosphate + Ammonia + Hydrogen peroxide (R00277, EC 1.4.3.5). Catalysed by pyridoxamine 5'-phosphate oxidase: ASJ30_02000.
* Pyridoxamine phosphate <=> Pyridoxamine. ATP + Pyridoxamine <=> ADP + Pyridoxamine phosphate (R02493, EC 2.7.1.35). Catalysed by pyridoxine kinase: ASJ30_05530.
* D-Gluconic acid <=> 6-Phospho-D-gluconate. ATP + D-Gluconic acid <=> ADP + 6-Phospho-D-gluconate (R01737, EC 2.7.1.12). Catalysed by gluconokinase: ASJ30_00975.
* O-Phospho-L-serine <=> L-Cysteine. O-Phospho-L-serine + Hydrogen sulfide <=> L-Cysteine + Orthophosphate (R07274, EC 2.5.1.47). Catalysed by cysteine synthase: ASJ30_13870.
* Tryptamine <=> Indole-3-acetaldehyde. Tryptamine + H2O + Oxygen <=> Indole-3-acetaldehyde + Ammonia + Hydrogen peroxide (R02173, EC 1.4.3.4). Catalysed by monoamine oxidase: ASJ30_09370.
* Androsta-1,4-diene-3,17-dione <=> 9alpha-Hydroxyandrosta-1,4-diene-3,17-dione. Androsta-1,4-diene-3,17-dione + 2 Reduced ferredoxin + 2 H+ + Oxygen <=> 9alpha-Hydroxyandrosta-1,4-diene-3,17-dione + 2 Oxidized ferredoxin + H2O (R09860, EC 1.14.15.30). Catalysed by 3-ketosteroid 9alpha-monooxygenase subunit B: ASJ30_13640.
* 3-Hydroxy-5,9,17-trioxo-4,5:9,10-disecoandrosta-1(10),2-dien-4-oate <=> 3-[(3aS,4S,7aS)-7a-Methyl-1,5-dioxo-octahydro-1H-inden-4-yl]propanoate. 3-Hydroxy-5,9,17-trioxo-4,5:9,10-disecoandrosta-1(10),2-dien-4-oate + H2O <=> 3-[(3aS,4S,7aS)-7a-Methyl-1,5-dioxo-octahydro-1H-inden-4-yl]propanoate + (2Z,4Z)-2-Hydroxyhexa-2,4-dienoate (R09883, EC 3.7.1.17). Catalysed by 4,5:9,10-diseco-3-hydroxy-5,9,17-trioxoandrosta-1(10),2-diene-4-oate hydrolase: ASJ30_14570.
* Thymine <=> Thymidine. Thymidine + Orthophosphate <=> Thymine + 2-Deoxy-D-ribose 1-phosphate (R01570, EC 2.4.2.4). Catalysed by thymidine phosphorylase: ASJ30_11520.
* Thymidine <=> dTMP. ATP + Thymidine <=> ADP + dTMP (R01567, EC 2.7.1.21). Catalysed by thymidine kinase: ASJ30_06805.
* dTTP <=> dTMP. dTTP + H2O <=> dTMP + Diphosphate (R11323, EC 3.6.1.-). Catalysed by nucleoside triphosphate pyrophosphatase: ASJ30_11385.
* Thymidine <=> dTMP. dTMP + H2O <=> Thymidine + Orthophosphate (R01569, EC 3.1.3.5). Catalysed by 5'-nucleotidase: ASJ30_01120.
* Toluene <=> o-Cresol. Toluene + Oxygen + NADH + H+ <=> o-Cresol + NAD+ + H2O (R03560, EC 1.14.13.243). Catalysed by phenol/toluene 2-monooxygenase (NADH) P3/A3: ASJ30_00070; phenol/toluene 2-monooxygenase (NADH) P1/A1: ASJ30_00060; phenol/toluene 2-monooxygenase (NADH) P2/A2: ASJ30_00065; phenol/toluene 2-monooxygenase (NADH) P4/A4: ASJ30_00075; phenol/toluene 2-monooxygenase (NADH) P5/A5: ASJ30_00080.
* o-Cresol <=> 2,3-Dihydroxytoluene. o-Cresol + Oxygen + NADH + H+ <=> 2,3-Dihydroxytoluene + NAD+ + H2O (R03608, EC 1.14.13.243). Catalysed by phenol/toluene 2-monooxygenase (NADH) P3/A3: ASJ30_00070; phenol/toluene 2-monooxygenase (NADH) P1/A1: ASJ30_00060; phenol/toluene 2-monooxygenase (NADH) P2/A2: ASJ30_00065; phenol/toluene 2-monooxygenase (NADH) P4/A4: ASJ30_00075; phenol/toluene 2-monooxygenase (NADH) P5/A5: ASJ30_00080.
* 7,8-Diaminononanoate <=> 8-Amino-7-(carboxyamino)nonanoate. 7,8-Diaminononanoate + CO2 <=> 8-Amino-7-(carboxyamino)nonanoate (R12933, EC 6.3.3.3). Catalysed by dethiobiotin synthetase: ASJ30_14190.
* 3-Hydroxypimeloyl-CoA <=> 3-Oxopimeloyl-CoA. 3-Hydroxypimeloyl-CoA + NAD+ <=> 3-Oxopimeloyl-CoA + NADH + H+ (R05305, EC 1.1.1.35). Catalysed by 3-hydroxyacyl-CoA dehydrogenase / enoyl-CoA hydratase / 3-hydroxybutyryl-CoA epimerase: ASJ30_00315.
* 3-Oxopimeloyl-CoA <=> Glutaryl-CoA. 3-Oxopimeloyl-CoA + CoA <=> Glutaryl-CoA + Acetyl-CoA (R05586, EC 2.3.1.16). Catalysed by acetyl-CoA acyltransferase: ASJ30_02615, ASJ30_06945, ASJ30_13460.
